Histidine metabolism in Brachybacterium paraconglomeratum LC44
Subsystem of AGORA 1.03 Brachybacterium paraconglomeratum LC44, a genome-scale metabolic model of Brachybacterium paraconglomeratum LC44. It holds 17 reactions and 23 genes.

- ATP + 5-Phospho-alpha-D-ribose 1-diphosphate → Diphosphate + 1-(5-Phosphoribosyl)-ATP in the cytosol. ATP phosphoribosyltransferase (EC 2.4.2.17), encoded by 1064537.3.peg.1045 or 1064537.3.peg.2506.
- H2O + 1-(5-Phosphoribosyl)-ATP → H+ + Diphosphate + 1-(5-Phosphoribosyl)-AMP in the cytosol. phosphoribosyl-ATP pyrophosphatase (EC 3.6.1.31), encoded by g.23654.CDS.1725 and g.23654.CDS.1996.
- H2O + 1-(5-Phosphoribosyl)-AMP → 1-(5-Phosphoribosyl)-5-[(5-phosphoribosylamino)methylideneamino]imidazole-4-carboxamide in the cytosol. phosphoribosyl-AMP cyclohydrolase (EC 3.5.4.19), encoded by g.23654.CDS.1996 and g.23654.CDS.1725.
- 1-(5-Phosphoribosyl)-5-[(5-phosphoribosylamino)methylideneamino]imidazole-4-carboxamide ⇌ 5-[(5-phospho-1-deoxyribulos-1-ylamino)methylideneamino]-1-(5-phosphoribosyl)imidazole-4-carboxamide in the cytosol. 1-(5-phosphoribosyl)-5-[(5-phosphoribosylamino)methylideneamino)imidazole-4-carboxamide isomerase (EC 5.3.1.16), encoded by g.23654.CDS.1779.
- L-glutamine + 5-[(5-phospho-1-deoxyribulos-1-ylamino)methylideneamino]-1-(5-phosphoribosyl)imidazole-4-carboxamide → 5-Amino-1-(5-Phospho-D-ribosyl)imidazole-4-carboxamide + D-erythro-1-(Imidazol-4-yl)glycerol 3-phosphate + L-glutamate(1-) + H+ in the cytosol. Imidazole-glycerol-3-phosphate synthase (EC 2.4.2.-, 4.1.3.-, 4.3.2.), encoded by 1064537.3.peg.1047.
- D-erythro-1-(Imidazol-4-yl)glycerol 3-phosphate → H2O + 3-(Imidazol-4-yl)-2-oxopropyl phosphate in the cytosol. imidazoleglycerol-phosphate dehydratase (EC 4.2.1.19), encoded by 1064537.3.peg.1049.
- 2-Oxoglutarate + L-Histidinol phosphate ⇌ L-glutamate(1-) + 3-(Imidazol-4-yl)-2-oxopropyl phosphate in the cytosol. Histidinol-phosphate aminotransferase (EC 2.6.1.9), encoded by 1064537.3.peg.1050 or 1064537.3.peg.1481.
- H2O + L-Histidinol phosphate → L-Histidinol + phosphate in the cytosol. histidinol-phosphatase (EC 3.1.3.15), encoded by 1064537.3.peg.1748 or 1064537.3.peg.512.
- H2O + L-Histidinol + 2 NAD+ → 3 H+ + L-histidine + 2 NADH in the cytosol. histidinol dehydrogenase (EC 1.1.1.23), encoded by 1064537.3.peg.1052 or 1064537.3.peg.2507.
- L-histidine → Ammonium + Urocanate in the cytosol. Histidase, encoded by g.23654.CDS.2940.
- H2O + Urocanate → 4-Imidazolone-5-propanoate in the cytosol. Urocanase (EC 4.2.1.49), encoded by g.23654.CDS.3163.
- 4-Imidazolone-5-propanoate + H2O → N-Formimidoyl-L-glutamate + H+ in the cytosol. Imidazolonepropionase (EC 3.5.2, 3.5.2.7), encoded by g.23654.CDS.2989.
- N-Formimidoyl-L-glutamate + H2O + H+ → Formamide + L-glutamate(1-) in the cytosol. formimidoylglutamase (EC 3.5.3.8), encoded by g.23654.CDS.3423 or g.23654.CDS.1658.
- H+ + L-histidine → CO2 + histamium in the cytosol. Histidine Decarboxylase (EC 4.1.1.22, 4.1.1.28), encoded by g.23654.CDS.1930.
- L-Histidinol + NAD+ ⇌ H+ + L-Histidinal + NADH in the cytosol. L-histidinol:NAD+ oxidoreductase, encoded by g.23654.CDS.1659 or g.23654.CDS.1659.
- H2O + L-Histidinal + NAD+ → 2 H+ + L-histidine + NADH in the cytosol. L-histidinal:NAD+ oxidoreductase, encoded by g.23654.CDS.1659 or g.23654.CDS.1659.
- H2O + imidazole-4-acetaldehyde + NAD+ → 2 H+ + imidazol-4-ylacetate + NADH in the cytosol. Imidazole Acetaldeyde Dehydrogenase (EC 1.2.1.3), encoded by g.23654.CDS.706 or g.23654.CDS.1885 or g.23654.CDS.3386.